One subsystem of AGORA2 Pseudomonas aeruginosa AH16, a genome-scale metabolic model of Pseudomonas aeruginosa AH16, version 2.01: 16 reactions and 44 genes.
Reactions are grouped by the subsystem they have in other AGORA2 strains.

1. 3, 4-Dihydroxyphenylethyleneglycol:NAD+ Oxidoreductase, EC 1.1.1.1
   3,4-Dihydroxymandelaldehyde + proton + Nicotinamide adenine dinucleotide - reduced ⇌ 3,4-Dihydroxyphenylethyleneglycol + Nicotinamide adenine dinucleotide  (cytoplasm)
   Genes: WP_016852237.1 or WP_016852901.1 or B223_RS0129020 or WP_003101834.1 or B223_RS0130680 or B223_RS0117655 or WP_003113628.1 or WP_003101300.1 or B223_RS0101440 or B223_RS0127095 or WP_016852837.1 or B223_RS0131310 or B223_RS0126955
   Rhea 31150; KEGG R04880; MetaNetX MNXR94833

2. 3-Hydroxyphenylacetate,NADH:oxygen oxidoreductase (3-hydroxylating), EC 1.14.13.3
   3-Hydroxyphenylacetate + proton + Nicotinamide adenine dinucleotide - reduced + O2 → (3,4-dihydroxyphenyl)acetate + Water + Nicotinamide adenine dinucleotide  (cytoplasm)
   Genes: B223_RS0112415
   MetaNetX MNXR15304

3. 4-hydroxyphenylacetate,nadh[c]:oxygen oxidoreductase (3-hydroxylating), EC 1.14.13.3
   4-hydroxyphenylacetate + proton + Nicotinamide adenine dinucleotide - reduced + O2 → (3,4-dihydroxyphenyl)acetate + Water + Nicotinamide adenine dinucleotide  (cytoplasm)
   Genes: B223_RS0112415
   MetaNetX MNXR72011

4. Gentisate:oxygen 1,2-oxidoreductase (decyclizing)
   2,5-dihydroxybenzoate + O2 ⇌ proton + Maleylpyruvate  (cytoplasm)
   Genes: B223_RS0126280 or WP_016852839.1

5. 3-Maleylpyruvate cis-trans-isomerase
   Maleylpyruvate ⇌ 3-Fumarylpyruvate  (cytoplasm)
   Genes: WP_016852071.1 or WP_003458420.1

6. Arogenate dehydrogenase (NAD+), EC 1.3.1.43
   L-Arogenate + Nicotinamide adenine dinucleotide ⇌ Carbon dioxide + Nicotinamide adenine dinucleotide - reduced + L-tyrosine  (cytoplasm)
   Genes: 1208103.3.5024_23.peg
   MetaNetX MNXR7251

7. Tyrosine Transaminase, EC 2.6.1.1, 2.6.1.5, 2.6.1.57, 2.6.1.9
   2-Oxoglutarate + L-tyrosine ⇌ 3-(4-hydroxyphenyl)pyruvate + L-glutamate  (cytoplasm)
   Genes: 1208103.3.2957_21.peg or 1208103.3.3514_21.peg or 1208103.3.3733_20.peg or 1208103.3.390_21.peg or 1208103.3.4882_21.peg or 1208103.3.5025_17.peg or 1208103.3.5540_21.peg or 1208103.3.911_21.peg
   KEGG R00734; MetaNetX MNXR105000

8. 4-Hydroxyphenylpyruvate:Oxygen Oxidoreductase, EC 1.13.11.27
   3-(4-hydroxyphenyl)pyruvate + O2 → Carbon dioxide + homogentisate  (cytoplasm)
   Genes: WP_003117128.1 or B223_RS0104545 or WP_016852335.1 or B223_RS0128840 or WP_016852335.1 or B223_RS0104545 or B223_RS0128840 or WP_003117128.1
   Rhea 16192; KEGG R02521; MetaNetX MNXR94843

9. Homogentisate:Oxygen 1, 2-Oxidoreductase (Decyclizing), EC 1.13.11.5
   homogentisate + O2 → 4-maleylacetoacetate + proton  (cytoplasm)
   Genes: WP_016851704.1 or B223_RS0127730
   Rhea 15452; KEGG R02519; MetaNetX MNXR100628

10. indolepyruvate ferredoxin oxidoreductase (hydroxyphenylpyvurate), EC 1.2.7.8
   3-(4-hydroxyphenyl)pyruvate + Coenzyme A + Oxidized ferredoxin + proton ⇌ Carbon dioxide + Reduced ferredoxin + 4-Hydroxyphenylacetyl-CoA  (cytoplasm)

11. phenylacetate-CoA ligase (hydroxyphenylacetate), EC 6.2.1.-
   4-hydroxyphenylacetate + ATP + Coenzyme A ⇌ AMP + 4-Hydroxyphenylacetyl-CoA + Diphosphate  (cytoplasm)

12. prephenate dehydrogenase, EC 1.3.1.12
   Nicotinamide adenine dinucleotide + Prephenate → 3-(4-hydroxyphenyl)pyruvate + Carbon dioxide + Nicotinamide adenine dinucleotide - reduced  (cytoplasm)
   Genes: 1208103.3.5024_23.peg
   MetaNetX MNXR4402

13. PrephenateNADP+ oxidoreductase(decarboxylating), EC 1.3.1.13
   Nicotinamide adenine dinucleotide phosphate + Prephenate → 3-(4-hydroxyphenyl)pyruvate + Carbon dioxide + Nicotinamide adenine dinucleotide phosphate - reduced  (cytoplasm)
   Genes: B223_RS0125325
   MetaNetX MNXR4403

14. ATP:[protein]-L-tyrosine O-phosphotransferase (receptor-type)
   ATP + proton + Protein tyrosine ⇌ Protein Tyrosine Phosphate + ADP  (cytoplasm)
   Genes: WP_016852719.1 or WP_003102170.1 or WP_003116398.1 or WP_003459222.1 or WP_014603359.1 or WP_003119859.1 or WP_003084206.1 or WP_009876054.1

15. Catechol O-Methyltransferase, EC 2.1.1.6
   S-Adenosyl-L-methionine + Tyramine → N-methyltyraminium + S-Adenosyl-L-homocysteine + proton  (cytoplasm)
   Genes: B223_RS0120730
   MetaNetX MNXR7608

16. Aldehyde Oxidase Tyrosine Metabolism irreversible
   2,5-dihydroxybenzoate + Hydrogen peroxide + proton → Gentisate aldehyde + Water + O2  (cytoplasm)
   Genes: WP_016851719.1

Genes: WP_016852237.1, WP_016852901.1, B223_RS0129020, WP_003101834.1, B223_RS0130680, B223_RS0117655, WP_003113628.1, WP_003101300.1, B223_RS0101440, B223_RS0127095, WP_016852837.1, B223_RS0131310, B223_RS0126955, WP_003117128.1, B223_RS0104545, WP_016852335.1, B223_RS0128840, B223_RS0112415, B223_RS0126280, WP_016852839.1, WP_016851704.1, B223_RS0127730, 1208103.3.5024_23.peg, WP_016852071.1, WP_003458420.1, B223_RS0125325, WP_016852719.1, WP_003102170.1, WP_003116398.1, WP_003459222.1, WP_014603359.1, WP_003119859.1, WP_003084206.1, WP_009876054.1, B223_RS0120730, 1208103.3.2957_21.peg, 1208103.3.3514_21.peg, 1208103.3.3733_20.peg, 1208103.3.390_21.peg, 1208103.3.4882_21.peg, 1208103.3.5025_17.peg, 1208103.3.5540_21.peg, 1208103.3.911_21.peg, WP_016851719.1

Subsystem: Tyrosine metabolism